A KEGG organism pathway
Organism: Cronobacter sakazakii ATCC BAA-894 (Prokaryotes > Bacteria > Enterobacteria > Cronobacter)
The steps and any description are KEGG's general ones. This genome's genes are matched to them by orthology.

Reaction sequence 1:
(1) UDP-glucose => UDP-glucuronate. UDP-glucose + H2O + 2 NAD+ <=> UDP-glucuronate + 2 NADH + 2 H+ (R00286, EC 1.1.1.22). Catalysed by UDPglucose 6-dehydrogenase: ESA_01534.
(2) UDP-glucuronate <=> UDP-D-galacturonate (R01385, EC 5.1.3.6). Catalysed by UDP-glucuronate 4-epimerase: ESA_01535.

Further reactions:
L-Ribulose 5-phosphate <=> D-Xylulose 5-phosphate (R05850, EC 5.1.3.4). Catalysed by L-ribulose-5-phosphate 4-epimerase: ESA_03278.

Compounds on the reference map, across all species:
Pyruvate; 2-Oxoglutarate; UDP-glucose; Ascorbate; GDP-mannose; myo-Inositol; UDP-glucuronate; D-Glucuronate; D-Arabinose; D-Xylulose 5-phosphate; L-Arabinose; D-Galacturonate; 2,5-Dioxopentanoate; L-Arabinonate; D-Tagaturonate; UDP-D-galacturonate; 3-Dehydro-L-gulonate; D-Arabinono-1,4-lactone; 5-Dehydro-4-deoxy-D-glucarate; 2-Dehydro-3-deoxy-L-arabinonate; L-Gulonate; D-Glucarate; D-Arabinonate; D-Galactarate; L-Gulono-1,4-lactone; Monodehydroascorbate; L-Ribulose 5-phosphate; L-Arabinono-1,4-lactone; L-Galactono-1,4-lactone; 2-Hydroxy-3-oxopropanoate; Threonate; L-Galactose; GDP-L-galactose; D-Glucuronolactone; beta-D-Glucuronoside; 3-Dehydro-L-threonate; L-xylo-Hexulonolactone; L-Xylulose 5-phosphate; 2-Dehydro-3-deoxy-D-xylonate; 2-Dehydro-3-deoxy-D-glucarate; 1-Phospho-alpha-D-galacturonate; (4R,5S)-4,5,6-Trihydroxy-2,3-dioxohexanoate; D-Glucuronate 1-phosphate; L-Xylonate; L-Lyxonate; Dehydroascorbate; Dehydro-D-arabinono-1,4-lactone; 3-Dehydro-L-gulonate 6-phosphate; L-Gulose; L-Gulose 1-phosphate; GDP-L-gulose; beta-L-Galactose 1-phosphate; L-Galactonate; L-Ascorbate 6-phosphate; D-Galactaro-1,5-lactone; D-Galactaro-1,4-lactone; L-Galactono-1,5-lactone

This pathway is Ascorbate and aldarate metabolism - Cronobacter sakazakii ATCC BAA-894.
KEGG pathway esa00053
Class: Metabolism > Carbohydrate metabolism

Modules complete in this genome:
UDP-GlcA/GalA biosynthesis, UDP-Glc => UDP-GlcA => UDP-GalA (M00999)

Related pathways:
Citrate cycle (TCA cycle); Pentose and glucuronate interconversions; Fructose and mannose metabolism; Amino sugar and nucleotide sugar metabolism; Glyoxylate and dicarboxylate metabolism
